pcm.v1 (emilpaulitz/PCM): Calvin-Benson cycle,Oxidative phosphate pentose cycle
Organism: Arabidopsis thaliana
3 reactions and 4 genes.

reaction | equation | compartment | EC | gene rule | PMID
D-xylulose-5-phosphate:thiamin diphosphate glycolaldehydetransferase; | ThPP, Thiamine pyrophosphate + 2 H+, proton + Xylulose 5-phosphate ⇌ Glyceraldehyde 3-phosphate + alpha,beta-Dihydroxyethyl-TPP | chloroplast | 2.2.1.1 | AT2G45290 or AT3G60750 | -
D-sedoheptulose-7-phosphate:thiamin diphosphate glycolaldehydetransferase | ThPP, Thiamine pyrophosphate + 2 H+, proton + Sedoheptulose 7-phosphate ⇌ D-Ribose 5-phosphate + alpha,beta-Dihydroxyethyl-TPP | chloroplast | 2.2.1.1 | AT2G45290 or AT3G60750 | -
D-ribose-5-phosphate aldose-ketose-isomerase | D-Ribose 5-phosphate ⇌ Ribulose 5-phosphate | chloroplast | 5.3.1.6 | EMB3119 or AT5G44520 | -

Genes: EMB3119, AT5G44520, AT2G45290, AT3G60750